SiFBA (taritkonuntakiet/dphil-fba-models): genome-scale metabolic model of an organism or community that the file does not name
File SiFBA.xml in the GitHub repository taritkonuntakiet/dphil-fba-models.

The model has 783 reactions, 734 metabolites and 967 genes. Metabolites by compartment: plastid 259, cytoplasm 203, mitochondrion 105, biomass 50, peroxisome 40, vacuole 39, extracellular 28, mitochondrion innermembrane interacting with cristal space 4, mitochondrion innermembrane interacting with inter membrane space 4, thylakoid 1, mitochondrial intermembrane space 1.

Subsystems (reactions, genes):
- Reactions with no subsystem: 473, 112
- tRNA charging pathway: 19, 53
- glycolysis I: 12, 49
- histidine biosynthesis: 10, 13
- formylTHF biosynthesis I: 10, 17
- Biomass: 10, 0
- palmitate biosynthesis II (bacteria and plants): 8, 4
- lysine biosynthesis VI: 8, 12
- Rubisco shunt: 8, 38
- aspartate degradation II: 8, 20
- Exchange and demand reactions: 7, 0
- glyoxylate cycle: 7, 8
- chorismate biosynthesis: 7, 20
- pentose phosphate pathway (non-oxidative branch): 6, 13
- isoleucine biosynthesis I (from threonine): 6, 23
- ascorbate glutathione cycle: 6, 31
- pentose phosphate pathway (oxidative branch): 6, 18
- sucrose biosynthesis: 5, 17
- leucine biosynthesis: 5, 12
- adenosine nucleotides less_thanigreater_thande novoless_than/igreater_than biosynthesis: 5, 16
- proline biosynthesis: 5, 0
- photorespiration: 4, 29
- glutamate degradation IV: 4, 10
- cysteine biosynthesis I: 4, 14
- alanine degradation II (to D-lactate): 4, 13
- urea cycle: 4, 4
- aerobic respiration -- electron donor II: 4, 49
- nitrate reduction II (assimilatory): 4, 11
- gluconeogenesis: 4, 11
- arginine biosynthesis III: 3, 5
- GDP-mannose biosynthesis I: 3, 6
- valine biosynthesis: 3, 11
- removal of superoxide radicals: 3, 17
- TCA cycle variation III (eukaryotic): 3, 8
- sucrose degradation III: 3, 35
- Calvin-Benson-Bassham cycle: 3, 5
- serine biosynthesis: 3, 13
- aerobic respiration -- electron donor III: 3, 0
- UDP-D-glucuronate biosynthesis (from less_thanigreater_thanmyoless_than/igreater_than-inositol): 3, 7
- photosynthesis light reactions: 3, 15
- fatty acid biosynthesis initiation I: 3, 18
- cyanate degradation: 3, 16
- guanosine nucleotides less_thanigreater_thande novoless_than/igreater_than biosynthesis: 3, 8
- oxidative ethanol degradation III: 3, 21
- superpathway of glyoxylate cycle: 2, 4
- threonine biosynthesis from homoserine: 2, 3
- starch biosynthesis: 2, 24
- less_thanigreater_thanmyoless_than/igreater_than-inositol biosynthesis: 2, 14
- UDP-D-xylose biosynthesis: 2, 39
- NAD/NADH phosphorylation and dephosphorylation: 2, 4
- coniferin metabolism: 2, 15
- inosine-5'-phosphate biosynthesis II: 2, 1
- homoserine biosynthesis: 2, 5
- glycogen degradation I: 2, 6
- leucine degradation I: 2, 8
- C4 photosynthetic carbon assimilation cycle: 2, 1
- valine degradation I: 2, 8
- purine degradation III (anaerobic): 2, 1
- glycolysis IV (plant cytosol): 2, 6
- starch degradation: 2, 17
- TCA cycle variation IV: 2, 3
- phenylalanine biosynthesis II: 2, 5
- pyrimidine ribonucleotides interconversion: 2, 8
- superpathway of glycolysis, pyruvate dehydrogenase, TCA, and glyoxylate bypass: 2, 5
- sulfate reduction II (assimilatory): 2, 4
- glycine biosynthesis III: 1, 4
- glycine biosynthesis IV: 1, 1
- glycolate and glyoxylate degradation II: 1, 3
- tetrapyrrole biosynthesis I: 1, 5
- asparagine biosynthesis II: 1, 5
- glutamate biosynthesis V: 1, 1
- xylan biosynthesis: 1, 4
- tyrosine biosynthesis II: 1, 0
- PRPP biosynthesis I: 1, 7
- proline degradation II: 1, 1
- phenylalanine biosynthesis I: 1, 2
- tyrosine biosynthesis I: 1, 3
- glutamate biosynthesis IV: 1, 2
- pyruvate fermentation to ethanol II: 1, 28
- tyrosine degradation III: 1, 9
- methionine biosynthesis II: 1, 0
- citrulline degradation: 1, 2
- arginine biosynthesis II (acetyl cycle): 1, 1
- Fe(III)-reduction and Fe(II) transport: 1, 15
- sulfate reduction I (assimilatory): 1, 4
- glutathione redox reactions I: 1, 8
- homocysteine and cysteine interconversion: 1, 3
- glycolate and glyoxylate degradation I: 1, 1
- GDP-glucose biosynthesis: 1, 0
- citrulline biosynthesis: 1, 1
- CDP-diacylglycerol biosynthesis I: 1, 1
- galactose degradation II: 1, 7
- proline biosynthesis I: 1, 0
- methionine biosynthesis I: 1, 4
- AcetylCoA biosynthesis: 1, 5
- GDP-mannose biosynthesis: 1, 0
- Starch storage: 1, 0
- Phloem output: 1, 0

Biomass reaction Biomass_tx: 0.359404 pLEU + 0.206566 pGLY + 0.165404 pTYR + 0.244231 pASN + 0.244231 pASP + 0.88 Ca + 0.108684 pMET + 0.164931 pILE + 0.206566 pTHR + 1.8 K + 0.29439 pGLU + 0.29439 pGLN + 0.58 Mg + 0.0787758 pHIS + 0.237379 pPHE + 0.45611 pALA + 0.312042 pVAL + 0.256442 pLYS + 0.364526 pSER + 0.248709 pARG =>

Biomass reaction AraCoreBiomass: 0.352527 Glycerol + 0.737378 Starch + 0.108684 pMET + 0.29439 pGLU + 0.29439 pGLN + 0.0787758 pHIS + 0.455158 sALA + 0.364526 pSER + 0.312042 pVAL + 0.88 Ca + 0.771152 FattyAcid + 0.317162 sGLU + 0.359404 pLEU + 0.248709 pARG + 0.429659 sMAL + 0.206566 pGLY + 0.00569181 sFUM + 0.164931 pILE + 0.256442 pLYS + 1.8 K + 0.140571 sSUCROSE + 0.237379 pPHE + 0.45611 pALA + 0.244231 pASN + 0.165404 pTYR + 0.0963597 sGABA + 0.244231 pASP + 0.206566 pTHR + 0.0936481 sASP + 0.58 Mg + 0.348854 sGLN + 5.24035 Cellulose + 1.13494 Xylan + 0.263721 sCIT + 0.066457 sSUC =>